One subsystem of AGORA2 Helicobacter pylori GAM270ASi, a genome-scale metabolic model of Helicobacter pylori GAM270ASi, version 2.01: 4 reactions and 1 gene.
Reactions are grouped by the subsystem they have in other AGORA2 strains.

- CMP-N-acetyl-beta-neuraminate(2-) + ganglioside GM1 ⇌ CMP + GD1b + H+ in the cytoplasm. GD1b synthase, encoded by HMPREF1423_RS07930.
- N-Acetyl-D-galactosaminyl-1,4-beta-N-acetylneuraminyl-2,3-alpha-D- galactosyl-1,4-beta-D-glucosylceramide + CMP-N-acetyl-beta-neuraminate(2-) ⇌ CMP + GD2 + H+ in the cytoplasm. GD2 synthase, encoded by HMPREF1423_RS07930.
- CMP-N-acetyl-beta-neuraminate(2-) + GT1a ⇌ CMP + GQ1 + H+ in the cytoplasm. GQ1 synthase, encoded by HMPREF1423_RS07930.
- CMP-N-acetyl-beta-neuraminate(2-) + N-acetylneuraminosyl-D-galactosyl-N-acetyl-D-galactosaminyl-(N-acetylneuraminosyl)-D-galactosyl-D-glucosylceramide dianion ⇌ CMP + GT1b + H+ in the cytoplasm. GT1b synthase, encoded by HMPREF1423_RS07930.

Subsystem: O-glycan degradation